Folate biosynthesis in an organism or community that the file does not name
Subsystem of SRR9220300.asm1 (Gibbons-Lab/2021_microbiome_course_data), a genome-scale metabolic model of an organism or community that the file does not name. It holds 5 reactions and 3 genes.
The model file names no subsystems; reactions are grouped by the subsystem or pathway that their identifiers have in BiGG, VMH, KEGG or MetaCyc, so a group may be only a fragment of its pathway.

1. Dihydrofolate:NAD+ oxidoreductase, EC 1.5.1.3
   Folate + H+ + NADH => 7,8-Dihydrofolate + NAD+  (cytosol)
   Genes: k141_22_85

2. Dihydroneopterin aldolase
   Dihydroneopterin => 2 Amino 4 hydroxy 6 hydroxymethyl 7 8 dihydropteridine + Glycolaldehyde  (cytosol)
   Genes: k141_80_4

3. Dihydropteroate synthase
   2 Amino 4 hydroxy 6 hydroxymethyl 7 8 dihydropteridine + 4-Aminobenzoate => Dihydropteroate + H2O  (cytosol)
   Genes: k141_80_3

4. 5,6,7,8-Tetrahydrofolate:NAD+ oxidoreductase, EC 1.5.1.3
   Folate + 2 H+ + 2 NADH => 2 NAD+ + 5,6,7,8-Tetrahydrofolate  (cytosol)
   Genes: k141_22_85

5. 5,6,7,8-Tetrahydrofolate:NADP+ oxidoreductase, EC 1.5.1.3
   Folate + 2 H+ + 2 NADPH => 2 NADP+ + 5,6,7,8-Tetrahydrofolate  (cytosol)
   Genes: k141_22_85

Genes: k141_22_85, k141_80_4, k141_80_3